EMBL GEMs Wolbachia endosymbiont of Cimex lectularius wCle: Pentose phosphate pathway
Organism: Wolbachia endosymbiont of Cimex lectularius wCle
6 reactions and 4 genes.
The model file names no subsystems; reactions are grouped by the subsystem or pathway that their identifiers have in BiGG, VMH, KEGG or MetaCyc, so a group may be only a fragment of its pathway.

reaction | equation | compartment | EC | gene rule | PMID
FBA3: Sedoheptulose 1,7-bisphosphate D-glyceraldehyde-3-phosphate-lyase | Sedoheptulose 1,7-bisphosphate <-> Dihydroxyacetone phosphate + D-Erythrose 4-phosphate | cytosol | 4.1.2.13 | - | -
TALA: Transaldolase | Glyceraldehyde 3-phosphate + Sedoheptulose 7-phosphate <-> D-Erythrose 4-phosphate + D-Fructose 6-phosphate | cytosol | 2.2.1.2 | WP_041045685.1 | -
TKT2: Transketolase | D-Erythrose 4-phosphate + D-Xylulose 5-phosphate <-> D-Fructose 6-phosphate + Glyceraldehyde 3-phosphate | cytosol | 2.2.1.1 | WP_041045848.1 | -
TKT1: Transketolase | Alpha-D-Ribose 5-phosphate + D-Xylulose 5-phosphate <-> Glyceraldehyde 3-phosphate + Sedoheptulose 7-phosphate | cytosol | 2.2.1.1 | WP_041045848.1 | -
RPE: Ribulose 5-phosphate 3-epimerase | D-Ribulose 5-phosphate <-> D-Xylulose 5-phosphate | cytosol | 5.1.3.1 | WP_041046344.1 | -
SBP: Sedoheptulose-bisphosphatase | H2O + Sedoheptulose 1,7-bisphosphate -> Phosphate + Sedoheptulose 7-phosphate | cytosol | 3.1.3.37 | WP_041046589.1 | -